Galactose metabolism in Lactobacillus iners AB 1
Subsystem of AGORA2 Lactobacillus iners AB 1, a genome-scale metabolic model of Lactobacillus iners AB 1, version 2.01. It holds 10 reactions and 11 genes.
Reactions are grouped by the subsystem they have in other AGORA2 strains.

1. 6-phospho-beta-galactosidase, EC 3.2.1.85
   Water + Lactose 6-phosphate <=> 6-Phospho-D-galactose + D-glucose  (cytoplasm)

2. 6-phospho-beta-galactosidase, EC 3.2.1.85
   Water + Lactose 6-phosphate <=> 6-Phospho-D-galactose + beta D-glucose  (cytoplasm)
   Genes: WP_006728940.1 or LINAB1_RS0102695

3. galactose-6-phosphate isomerase, EC 5.3.1.26
   6-Phospho-D-galactose <=> D-Tagatose 6-phosphate  (cytoplasm)
   Genes: LINAB1_RS0102710 or LINAB1_RS0102715

4. 2-dehydro-3-deoxy-6-phosphogalactonate aldolase, EC 4.1.2.21
   2-Dehydro-3-deoxy-D-galactonate 6-phosphate <=> Glyceraldehyde 3-phosphate + Pyruvate  (cytoplasm)
   Genes: LINAB1_RS0105815 or WP_006729097.1

5. Tagatose-bisphosphate aldolase, EC 4.1.2.40
   D-Tagatose 1,6-biphosphate <=> Dihydroxyacetone phosphate + Glyceraldehyde 3-phosphate  (cytoplasm)
   Genes: LINAB1_RS0102700

6. Galactokinase, EC 2.7.1.6
   ATP + D-Galactose => ADP + D-galactopyranose 1-phosphate + proton  (cytoplasm)

7. UDPglucose-Hexose-1-Phosphate Uridylyltransferase, EC 2.7.7.12
   D-galactopyranose 1-phosphate + UDPglucose <=> D-Glucose 1-phosphate + UDP-D-galactose(2-)  (cytoplasm)

8. UTP-Glucose-1-Phosphate Uridylyltransferase, EC 2.7.7.9
   D-Glucose 1-phosphate + proton + UTP <=> Diphosphate + UDPglucose  (cytoplasm)
   Genes: LINAB1_RS0104285 or WP_006729830.1

9. UDPglucose 4-Epimerase, EC 5.1.3.2
   UDPglucose <=> UDP-D-galactose(2-)  (cytoplasm)
   Genes: LINAB1_RS0106290

10. 1,4-Lactone hydroxyacylhydrolase
   1,4-Lactone + Water <=> 4-Hydroxyacid + proton  (cytoplasm)
   Genes: pth

Genes: WP_006728940.1, LINAB1_RS0102695, LINAB1_RS0105815, WP_006729097.1, LINAB1_RS0102710, LINAB1_RS0102715, LINAB1_RS0104285, WP_006729830.1, pth, LINAB1_RS0102700, LINAB1_RS0106290